One subsystem of output_pathwaytools_UTI89 (PaulineGHG/aucomana), a genome-scale metabolic model of an organism or community that the file does not name: 6 reactions and 4 genes.

1. adenosine deaminase
   adenosine + H+ + H2O => inosine + ammonium  (cytosol)
   Genes: UTI89_C1811

2. purine nucleoside phosphorylase
   inosine + phosphate <=> hypoxanthine + α-D-ribose-1-phosphate  (cytosol)
   Genes: UTI89_C5155

3. purine nucleoside phosphorylase
   adenosine + phosphate <=> adenine + α-D-ribose-1-phosphate  (cytosol)
   Genes: UTI89_C5155

4. phosphopentomutase
   α-D-ribose-1-phosphate <=> D-ribose 5-phosphate  (cytosol)
   Genes: UTI89_C5154

5. purine nucleoside phosphorylase
   guanosine + phosphate <=> guanine + α-D-ribose-1-phosphate  (cytosol)
   Genes: UTI89_C5155

6. purine nucleoside phosphorylase
   xanthosine + phosphate => xanthine + α-D-ribose-1-phosphate  (cytosol)
   Genes: (UTI89_C2739) or (UTI89_C5155)

Genes: UTI89_C1811, UTI89_C5155, UTI89_C5154, UTI89_C2739

Subsystem: purine ribonucleosides degradation